11172 (SBRG/Pseudomonas_putida_GEMs): Pyrimidine catabolism
Organism: an organism or community that the file does not name
3 reactions and 4 genes.
The model file names no subsystems; reactions are grouped by the subsystem or pathway that their identifiers have in BiGG, VMH, KEGG or MetaCyc, so a group may be only a fragment of its pathway.

1. dihydropyrimidinase 5 6 dihydrouracil (DHPM1), EC 3.5.2.2
   5,6-dihydrouracil + H2O → N-Carbamoyl-beta-alanine + H+  (cytosol)
   Genes: pydB

2. b ureidopropionase (UPPN), EC 3.5.1.6
   N-Carbamoyl-beta-alanine + H2O + 2 H+ → Beta-Alanine + CO2 + Ammonium  (cytosol)
   Genes: PP_4034

3. dihydrouracil dehydrogenase NADP (DURAD), EC 1.3.1.2
   5,6-dihydrouracil + Nicotinamide adenine dinucleotide phosphate ⇌ H+ + Nicotinamide adenine dinucleotide phosphate - reduced + Uracil  (cytosol)
   Genes: pydA and pydX